One subsystem of AGORA2 Salmonella enterica subsp enterica serovar Agona str 69 H 06, a genome-scale metabolic model of Salmonella enterica subsp enterica serovar Agona str 69 H 06, version 2.01: 30 reactions and 32 genes.

1. 3-deoxy-D-manno-octulosonic-acid 8-phosphate synthease, reversible, EC 2.5.1.55
   D-Arabinose 5-phosphate + Water + Phosphoenolpyruvate ⇌ 3-Deoxy-D-manno-octulosonate 8-phosphate + hydrogenphosphate  (cytosol)
   Genes: SA69_RS16090

2. 3-deoxy-manno-octulosonate-8-phosphatase, EC 3.1.3.45
   Water + 3-Deoxy-D-manno-octulosonate 8-phosphate → 3-Deoxy-D-manno-2-octulosonate + hydrogenphosphate  (cytosol)
   Genes: SA69_RS12325

3. 3-deoxy-manno-octulosonate cytidylyltransferase, EC 2.7.7.38
   CTP + 3-Deoxy-D-manno-2-octulosonate → CMP-3-deoxy-D-manno-octulosonate + Diphosphate  (cytosol)
   Genes: (WP_000011576.1 or SA69_RS12605) or (WP_000922422.1 or SA69_RS27550)

4. 3-deoxy-D-manno-octulosonic acid transferase, EC 2.4.99.13
   CMP-3-deoxy-D-manno-octulosonate + KDO-lipid IV(A) ⇌ CMP + proton + KDO(2)-lipid IV(A)  (cytosol)

5. Endotoxin Synthesis (lauroyl transferase), EC 2.3.1.-
   Dodecanoyl-ACP (n-C12:0ACP) + KDO(2)-lipid IV(A) → acyl carrier protein + KDO(2)-lipid IV(A) with laurate  (cytosol)
   Genes: SA69_RS27170 or WP_000163972.1 or SA69_RS15335 or SA69_RS25180

6. Endotoxin Synthesis (myristoyl transferase), EC 2.3.1.-
   KDO(2)-lipid IV(A) with laurate + Myristoyl-ACP (n-C14:0ACP) → acyl carrier protein + KDO(2)-lipid (A)  (cytosol)
   Genes: WP_000448398.1

7. heptosyltransferase I (LPS core synthesis), EC 2.4.1.-
   ADP-L-glycero-D-manno-heptose + KDO(2)-lipid (A) → ADP + proton + heptosyl-kdo2-lipidA  (cytosol)
   Genes: SA69_RS16355

8. heptosyltransferase II (LPS core synthesis), EC 2.4.1.-
   ADP-L-glycero-D-manno-heptose + heptosyl-kdo2-lipidA → ADP + proton + heptosyl-heptosyl-kdo2-lipidA  (cytosol)
   Genes: SA69_RS16350

9. LPS heptose kinase I (LPS core synthesis), EC 2.7.1.166
   ATP + heptosyl-heptosyl-kdo2-lipidA → ADP + proton + phospho-heptosyl-heptosyl-kdo2-lipidA  (cytosol)
   Genes: SA69_RS16395

10. heptosyltransferase III (LPS core synthesis), EC 2.4.1.-
   ADP-L-glycero-D-manno-heptose + phospho-heptosyl-heptosyl-kdo2-lipidA → ADP + proton + heptosyl-phospho-heptosyl-heptosyl-kdo2-lipidA  (cytosol)
   Genes: SA69_RS16405

11. LPS heptose kinase II (LPS core synthesis), EC 2.7.1.167
   ATP + heptosyl-phospho-heptosyl-heptosyl-kdo2-lipidA → ADP + proton + phospho-heptosyl-phospho-heptosyl-heptosyl-kdo2-lipidA  (cytosol)
   Genes: SA69_RS16375

12. 3-deoxy-D-manno-octulosonic acid transferase III (LPS core biosynthesis), EC 2.4.99.12
   CMP-3-deoxy-D-manno-octulosonate + phospho-heptosyl-phospho-heptosyl-heptosyl-kdo2-lipidA → CMP + proton + kdo-phospho-heptosyl-phospho-heptosyl-heptosyl-kdo2-lipidA  (cytosol)
   Genes: SA69_RS16370

13. rhamnosyltransferase I (LPS core biosynthesis), EC 2.4.1.-
   dTDP-L-rhamnose + kdo-phospho-heptosyl-phospho-heptosyl-heptosyl-kdo2-lipidA → dTDP + proton + inner core oligosaccharide lipid A (E coli)  (cytosol)

14. glucosyltransferase I (LPS core synthesis), EC 2.4.1.-
   inner core oligosaccharide lipid A (E coli) + UDPglucose → glucosyl-inner core oligosaccharide lipid A + proton + UDP  (cytosol)
   Genes: SA69_RS16400

15. galactosyltransferase I (LPS core synthesis), EC 2.4.1.-
   glucosyl-inner core oligosaccharide lipid A + UDPglucose → galactosyl-glucosyl-inner core oligosaccharide lipid A + proton + UDP  (cytosol)
   Genes: SA69_RS16390

16. glucosyltransferase II (LPS core synthesis), EC 2.4.1.-
   galactosyl-glucosyl-inner core oligosaccharide lipid A + UDPglucose → glucosyl-galactosyl-glucosyl-inner core oligosaccharide lipid A + proton + UDP  (cytosol)

17. glucosyltransferase III (LPS core synthesis), EC 2.4.1.-
   glucosyl-galactosyl-glucosyl-inner core oligosaccharide lipid A + UDPglucose → glucosyl-glucosyl-galactosyl-glucosyl-inner core oligosaccharide lipid A + proton + UDP  (cytosol)

18. heptosyltransferase IV (LPS core synthesis), EC 2.4.1.56
   ADP-L-glycero-D-manno-heptose + glucosyl-glucosyl-galactosyl-glucosyl-inner core oligosaccharide lipid A → ADP + core oligosaccharide lipid A + proton  (cytosol)
   Genes: SA69_RS16365

19. 3-deoxy-D-manno-octulosonic acid transferase, EC 2.4.99.12
   CMP-3-deoxy-D-manno-octulosonate + 2,3,23-Tetrakis(beta-hydroxymyristoyl)-D-glucosaminyl-1,6-beta-D-glucosamine 1,4-bisphosphate → CMP + proton + KDO-lipid IV(A)  (cytosol)

20. sedoheptulose 7-phosphate isomerase (reversible), EC 5.3.1.-
   Sedoheptulose 7-phosphate ⇌ D-Glycero-D-manno-heptose 7-phosphate  (cytosol)

21. D-glycero-D-manno-heptose 7-phosphate kinase, EC 2.7.1.167, 2.7.7.70
   ATP + D-Glycero-D-manno-heptose 7-phosphate → ADP + D-Glycero-D-manno-heptose 1,7-bisphosphate + proton  (cytosol)

22. D-glycero-D-manno-heptose 1,7-bisphosphate phosphatase, EC 3.1.3.82, 3.1.3.83
   D-Glycero-D-manno-heptose 1,7-bisphosphate + Water → D-Glycero-D-manno-heptose 1-phosphate + hydrogenphosphate  (cytosol)
   Genes: SA69_RS27425 or WP_000830109.1

23. D-glycero-D-manno-hepose 1-phosphate adenyltransferase, EC 2.7.1.167, 2.7.7.70
   ATP + D-Glycero-D-manno-heptose 1-phosphate + proton → ADP-D-glycero-D-manno-heptose + Diphosphate  (cytosol)

24. ADP-D-glycero-D-manno-heptose epimerase, EC 5.1.3.20
   ADP-D-glycero-D-manno-heptose → ADP-L-glycero-D-manno-heptose  (cytosol)
   Genes: SA69_RS16345

25. dTDP-4-dehydrorhamnose reductase, reversible, EC 1.1.1.133
   dTDP-4-dehydro-6-deoxy-L-mannose(2-) + proton + Nicotinamide adenine dinucleotide phosphate - reduced ⇌ dTDP-L-rhamnose + Nicotinamide adenine dinucleotide phosphate  (cytosol)
   Genes: SA69_RS09765 or SA69_RS09765

26. UDP-3-O-acetylglucosamine deacetylase, EC 3.5.1.108
   Water + UDP-3-O-(3-hydroxytetradecanoyl)-N-acetylglucosamine → Acetate + UDP-3-O-(3-hydroxytetradecanoyl)-D-glucosamine  (cytosol)
   Genes: SA69_RS13395 or WP_000595487.1

27. UDP-3-O-(3-hydroxymyristoyl)glucosamine acyltransferase, EC 2.3.1.191
   (R)-3-Hydroxytetradecanoyl-[acyl-carrier protein] + UDP-3-O-(3-hydroxytetradecanoyl)-D-glucosamine → acyl carrier protein + proton + UDP-2,3-bis(3-hydroxytetradecanoyl)glucosamine  (cytosol)
   Genes: SA69_RS27530

28. Lipid A disaccaride synthase, EC 2.4.1.182
   2,3-Bis(3-hydroxytetradecanoyl)-beta-D-glucosaminyl 1-phosphate + UDP-2,3-bis(3-hydroxytetradecanoyl)glucosamine → proton + Lipid A Disaccharide + UDP  (cytosol)
   Genes: SA69_RS27515 or WP_000741214.1

29. Tetraacyldisaccharide 4kinase, EC 2.7.1.130
   ATP + Lipid A Disaccharide → ADP + proton + 2,3,23-Tetrakis(beta-hydroxymyristoyl)-D-glucosaminyl-1,6-beta-D-glucosamine 1,4-bisphosphate  (cytosol)
   Genes: WP_000561696.1 or SA69_RS12590

30. UDP-sugar hydrolase, EC 3.6.1.45
   Water + UDP-2,3-bis(3-hydroxytetradecanoyl)glucosamine → 2 proton + 2,3-Bis(3-hydroxytetradecanoyl)-beta-D-glucosaminyl 1-phosphate + UMP  (cytosol)
   Genes: SA69_RS16700

Subsystem: Lipopolysaccharide biosynthesis